One subsystem of HS (PaulineGHG/aucomana), a genome-scale metabolic model of an organism or community that the file does not name: 4 reactions and 6 genes.

1. catalase HPII
   2 hydrogen peroxide → 2 H2O + dioxygen  (cytosol)
   Genes: (EcHS_A1813) or (EcHS_A4176)

2. Glutathione:hydrogen-peroxide oxidoreductase
   2 glutathione + hydrogen peroxide → glutathione disulfide + 2 H2O  (cytosol)
   Genes: EcHS_A1790

3. Fenton reaction
   Fe2+ + hydrogen peroxide → hydroxyl radical + OH- + Fe3+  (cytosol)

4. superoxide dismutase (Cu-Zn)
   2 superoxide + 2 H+ → hydrogen peroxide + dioxygen  (cytosol)
   Genes: (EcHS_A1735) or (EcHS_A4138) or (EcHS_A1723)

Genes: EcHS_A1813, EcHS_A4176, EcHS_A1790, EcHS_A1735, EcHS_A4138, EcHS_A1723

Subsystem: reactive oxygen species degradation